De Novo Triacylglycerol Biosynthesis TG(a-21:0/i-19:0/i-15:0) (SMP0038610, PW039514)

Organism: Homo sapiens
Category: Metabolic

Summary
A triglyceride (TG, triacylglycerol, TAG, or triacylglyceride) is an ester derived from glycerol and three fatty acids. Triglycerides are the main constituents of body fat in humans and other animals, as well as vegetable fat. They are also present in the blood to enable the bidirectional transference of adipose fat and blood glucose from the liver, and are a major component of human skin oils. (Wikipedia) De novo biosynthesis of triglycerides is also known as the phosphatidic acid pathway, and it is mainly associated with the liver and adipose tissue. All membrane-localized enzymes are coloured dark green in the image. First, dihydroxyacetone phosphate (or glycerone phosphate) from glycolysis is used by the cytosolic enzyme glycerol-3-phosphate dehydrogenase [NAD(+)] to synthesize sn-glycerol 3-phosphate. Second, the mitochondrial outer membrane enzyme glycerol-3-phosphate acyltransferase esterifies an acyl-group to the sn-1 position of sn-glycerol 3-phosphate to form 1-acyl-sn-glycerol 3-phosphate (lysophosphatidic acid or LPA). The next three steps are localized to the endoplasmic reticulum membrane. The enzyme 1-acyl-sn-glycerol-3-phosphate acyltransferase converts LPA into phosphatidic acid (1,2-diacyl-sn-glycerol 3-phosphate) by esterifying an acyl-group to the sn-2 position of the glycerol backbone. Next, magnesium-dependent phosphatidate phosphatase catalyzes the conversion of phosphatidic acid into diacylglycerol. Last, the enzyme diacylglycerol O-acyltransferase synthesizes triacylglycerol from diacylglycerol and a fatty acyl-CoA.

Steps
1. NADH + Dihydroxyacetone phosphate + Hydrogen Ion => NAD + Glycerol 3-phosphate; catalyst: Glycerol-3-phosphate dehydrogenase [NAD(+)], cytoplasmic (GPD1)
2. Anteisoheneicosanoyl-CoA + Glycerol 3-phosphate => Coenzyme A + LPA(a-21:0/0:0); catalyst: Glycerol-3-phosphate acyltransferase 1, mitochondrial (GPAM)
3. Isononadecanoyl-CoA + LPA(a-21:0/0:0) => Coenzyme A + PA(a-21:0/i-19:0); catalyst: 1-acyl-sn-glycerol-3-phosphate acyltransferase alpha (AGPAT1)
4. Water + PA(a-21:0/i-19:0) => DG(a-21:0/i-19:0/0:0) + Phosphate; catalyst: Phosphatidate phosphatase LPIN1 (LPIN1)
5. DG(a-21:0/i-19:0/0:0) + Isopentadecanoyl-CoA => Coenzyme A + TG(a-21:0/i-19:0/i-15:0); catalyst: Diacylglycerol O-acyltransferase 1 (DGAT1)

Linked pathways
Glycolysis via Dihydroxyacetone phosphate

Proteins
Glycerol-3-phosphate acyltransferase 1, mitochondrial (GPAM, Q9HCL2); Glycerol-3-phosphate dehydrogenase [NAD(+)], cytoplasmic (GPD1, P21695); 1-acyl-sn-glycerol-3-phosphate acyltransferase alpha (AGPAT1, Q99943); Diacylglycerol O-acyltransferase 1 (DGAT1, O75907); Phosphatidate phosphatase LPIN1 (LPIN1, Q14693)

Metabolites
Anteisoheneicosanoyl-CoA; Coenzyme A; DG(a-21:0/i-19:0/0:0); Dihydroxyacetone phosphate; Glycerol 3-phosphate; Hydrogen Ion; Isononadecanoyl-CoA; Isopentadecanoyl-CoA; LPA(a-21:0/0:0); NAD; NADH; PA(a-21:0/i-19:0); Phosphate; TG(a-21:0/i-19:0/i-15:0); Water

References
PMID 18238778, PMID 21873652, PMID 16214399, PMID 8944226, PMID 24549054, PMID 7772607, PMID 14702039, PMID 17974005